One subsystem of AGORA2 Salmonella enterica subsp enterica serovar Agona str 72 A 52, a genome-scale metabolic model of Salmonella enterica subsp enterica serovar Agona str 72 A 52, version 2.01: 29 reactions and 37 genes.

reaction | equation | compartment | EC | gene rule | PMID
Methyltransferase | 5 Methyltetrahydropteroyltri L glutamate + S-Adenosyl-L-homocysteine + proton <=> S-Adenosyl-L-methionine + Tetrahydropteroyltri L glutamate | cytosol | 2.1.1.- | WP_000154181.1 or SA72_RS12205 | -
S-adenosyl-L-methionine:S-adenosyl-L-methionine 3-amino-3-carboxypropyltransferase | 3 S-Adenosyl-L-methionine <=> 3 5-Methylthioadenosine + 4 proton + Nicotianamine | cytosol | - | WP_001537831.1 or SA72_RS15230 | -
Adenosylhomocysteinase | S-Adenosyl-L-homocysteine + Water <=> Adenosine + L-homocysteine | cytosol | 3.3.1.1 | WP_001007164.1 | -
Cystathionine Beta-Synthase | L-homocysteine + L-serine => L-cystathionine + Water | cytosol | 4.2.1.22 | 1265674.3.1878_5.peg or 1265674.3.1889_5.peg | -
cystathionine b-lyase | L-cystathionine + Water => L-homocysteine + Ammonium + Pyruvate | cytosol | 4.4.1.8 | WP_000130270.1 or SA72_RS08975 | -
Methionine Synthase | 5-Methyltetrahydrofolate + L-homocysteine => proton + L-methionine + 5,6,7,8-Tetrahydrofolate | cytosol | 2.1.1.13 | 1265674.3.726.peg | -
Methionine Adenosyltransferase | ATP + Water + L-methionine => S-Adenosyl-L-methionine + hydrogenphosphate + Diphosphate | cytosol | 2.5.1.6 | SA72_RS08635 | -
methionine g lyase | Water + L-methionine => 2-Oxobutanoate + Methanethiol + Ammonium | cytosol | 4.4.1.11 | SA72_RS07700 | -
O-succinylhomoserine lyase (elimination), reversible | Water + O-Succinyl-L-homoserine <=> 2-Oxobutanoate + proton + Ammonium + Succinate | cytosol | 4.2.99.9 | WP_000197213.1 or SA72_RS20785 | -
O-succinylhomoserine lyase reversible | L-cysteine + O-Succinyl-L-homoserine <=> L-cystathionine + proton + Succinate | cytosol | 4.2.99.9 | WP_000197213.1 or SA72_RS20785 | -
L-methionine methanethiol-lyase | L-methionine <=> 2-Aminobut-2-enoate + Methanethiol | cytosol | - | SA72_RS07700 | -
L-methionine-S-oxide reductase, reversible | L-Methionine Sulfoxide + Reduced thioredoxin <=> Water + L-methionine + Oxidized thioredoxin | cytosol | 1.8.4.13, 1.8.4.14 | SA72_RS16470 | -
cysteine synthase (Thiosulfate) | O-Acetyl-L-serine + Reduced thioredoxin + thiosulfate(2-) <=> Acetate + L-cysteine + proton + Sulfite + Oxidized thioredoxin | cytosol | 2.5.1.47 | SA72_RS15230 or WP_001537831.1 | -
Cysteine Desulfhydrase | L-cysteine + Water => Hydrogen sulfide + Ammonium + Pyruvate | cytosol | 4.4.1.1 | WP_000130270.1 or SA72_RS08975 | -
cysteine synthase | O-Acetyl-L-serine + Hydrogen sulfide => Acetate + L-cysteine + proton | cytosol | 2.5.1.47 | 1265674.3.1878_5.peg or 1265674.3.1889_5.peg | -
Cysteine Transaminase | 2-Oxoglutarate + L-cysteine <=> L-glutamate + 3-mercaptopyruvate | cytosol | 2.6.1.1, 2.6.1.3 | WP_000612080.1 | -
2-keto-4-methylthiobutyrate transamination | 2-keto-4-methylthiobutyrate + L-glutamate => 2-Oxoglutarate + L-methionine | cytosol | 2.6.1.5, 2.6.1.57 | SA72_RS23015 | -
3-Mercaptopyruvate:Cyanide Sulfurtransferase | 3-mercaptopyruvate + Sulfite => Pyruvate + thiosulfate(2-) | cytosol | 2.8.1.2 | SA72_RS24695 or WP_000090724.1 | -
3-sulfolactate bisulfite-lyase | 3-Sulfolactate <=> proton + Pyruvate + Sulfite | cytosol | - | WP_001237787.1 or SA72_RS09910 | -
3-Mercaptolactate:NAD+ Oxidoreductase | 3-Mercaptolactate + Nicotinamide adenine dinucleotide <=> proton + 3-mercaptopyruvate + Nicotinamide adenine dinucleotide - reduced | cytosol | 1.1.1.27 | SA72_RS21950 | -
3-Mercaptopyruvate Sulfurtransferase | hydrogen cyanide + 3-mercaptopyruvate => proton + Pyruvate + thiocyanate | cytosol | 2.8.1.2 | WP_000090724.1 or SA72_RS24695 | -
O-Acetyl-L-homoserine succinate-lyase (adding cysteine) | O-Acetyl-L-homoserine + L-cysteine => Acetate + L-cystathionine + proton | cytosol | 2.5.1.48 | 1265674.3.3107.peg | -
5 methyltetrahydropteroyltriglutamate homocysteine S methyltransferase | 5 Methyltetrahydropteroyltri L glutamate + L-homocysteine => L-methionine + Tetrahydropteroyltri L glutamate | cytosol | 2.1.1.14 | 1265674.3.1207_18.peg | -
S-adenosylhomocysteine nucleosidase reversible | S-Adenosyl-L-homocysteine + Water <=> Adenine + S-Ribosyl-L-homocysteine | cytosol | 3.2.2.9 | SA72_RS27425 and SA72_RS27425 | -
S-ribosylhomocysteine cleavage enzyme | S-Ribosyl-L-homocysteine => 4,5-dihydroxy-2,3-pentanedione + L-homocysteine | cytosol | 4.4.1.21 | WP_001130194.1 or SA72_RS18600 | -
homoserine O-succinyltransferase | L-homoserine + Succinyl-CoA => Coenzyme A + O-Succinyl-L-homoserine | cytosol | 2.3.1.46 | 1265674.3.719.peg | -
RE3009C | Phosphoadenosine phosphosulfate + Reduced thioredoxin => 2 proton + adenosine 3,5-bismonophosphate(4-) + Sulfite + Oxidized thioredoxin | cytosol | - | (unknown gene and SA72_RS24500) or WP_001662314.1 | -
Serine acetyltransferase (EC 2.3.1.30) | Acetyl-CoA + L-serine => O-Acetyl-L-serine + Coenzyme A | cytosol | 2.3.1.30 | 1265674.3.3362_1.peg or 1265674.3.739_1.peg | -
L-Serine Ammonia-Lyase Ec:4.3.1.17 | L-serine => Ammonium + Pyruvate | cytosol | 4.3.1.17 | WP_000622082.1 or ((SA72_RS25375 or SA72_RS10530 or SA72_RS08065 or SA72_RS07145) and (SA72_RS08065 or SA72_RS10530 or SA72_RS07145 or SA72_RS25375)) | -

Genes: WP_000154181.1, SA72_RS12205, WP_001007164.1, SA72_RS27425, WP_001537831.1, SA72_RS15230, WP_000130270.1, SA72_RS08975, 1265674.3.1878_5.peg, 1265674.3.1889_5.peg, WP_000612080.1, SA72_RS24695, WP_000090724.1, 1265674.3.719.peg, SA72_RS21950, SA72_RS08635, 1265674.3.3107.peg, SA72_RS07700, 1265674.3.726.peg, SA72_RS16470, 1265674.3.1207_18.peg, SA72_RS24500, WP_001662314.1, WP_001130194.1, SA72_RS18600, 1265674.3.3362_1.peg, 1265674.3.739_1.peg, WP_000197213.1, SA72_RS20785, WP_001237787.1, SA72_RS09910, SA72_RS23015, WP_000622082.1, SA72_RS25375, SA72_RS10530, SA72_RS08065, SA72_RS07145

Subsystem: Methionine and cysteine metabolism